Exchange in Saccharomyces cerevisiae S288C
Subsystem of iMM904_NADcorrected_1127_FTHFLm (tlawrence3/Tasmanian-Devil), a genome-scale metabolic model of Saccharomyces cerevisiae S288C. It holds 155 reactions.

reaction | equation | compartment | EC | gene rule | PMID
biomass_published: biomass published | 1.1348 1 3 beta D Glucan [cytoplasm] + 0.4588 L_Alanine [cytoplasm] + 0.046 AMP [cytoplasm] + 0.1607 L_Arginine [cytoplasm] + 0.1017 L_Asparagine [cytoplasm] + 0.2975 L_Aspartate [cytoplasm] + 59.276 ATP [cytoplasm] + 1e-06 cAMP [cytoplasm] + 1e-06 Chitin monomer [cytoplasm] + 0.0447 CMP [cytoplasm] + 1e-06 Coenzyme_A [cytoplasm] + 0.0066 L_Cysteine [cytoplasm] + 0.0036 dAMP [cytoplasm] + 0.0024 dCMP [cytoplasm] + 0.0024 dGMP [cytoplasm] + 0.0036 dTMP [cytoplasm] + 0.0007 Ergosterol [cytoplasm] + 1e-06 Flavin adenine dinucleotide oxidized [cytoplasm] + 0.1054 L_Glutamine [cytoplasm] + 0.3018 L_Glutamate [cytoplasm] + 0.2904 Glycine [cytoplasm] + 0.5185 Glycogen [cytoplasm] + 0.046 GMP [cytoplasm] + 1e-06 Reduced_glutathione [cytoplasm] + 59.276 H2O [cytoplasm] + 0.0663 L_Histidine [cytoplasm] + 0.1927 L_Isoleucine [cytoplasm] + 0.2964 L_Leucine [cytoplasm] + 0.2862 L_Lysine [cytoplasm] + 0.8079 Mannan [cytoplasm] + 0.0507 L_Methionine [cytoplasm] + 1e-06 Nicotinamide adenine dinucleotide [cytoplasm] + 6e-06 Phosphatidate yeast specific [cytoplasm] + 6e-05 Phosphatidylcholine yeast specific [cytoplasm] + 4.5e-05 phosphatidylethanolamine yeast specific [cytoplasm] + 0.1339 L_Phenylalanine [cytoplasm] + 1e-06 Protoheme [mitochondrion] + 0.1647 L_Proline [cytoplasm] + 1.7e-05 phosphatidylserine yeast specific [cytoplasm] + 5.3e-05 phosphatidyl 1D myo inositol yeast specific [cytoplasm] + 1e-06 Ubiquinone_6 [mitochondrion] + 0.00099 Riboflavin [cytoplasm] + 0.1854 L_Serine [cytoplasm] + 0.02 Sulfate [cytoplasm] + 1e-06 5 6 7 8 Tetrahydrofolate [cytoplasm] + 1e-06 Thiamin_triphosphate [cytoplasm] + 0.1914 L_Threonine [cytoplasm] + 0.0234 Trehalose [cytoplasm] + 6.6e-05 triglyceride yeast specific [cytoplasm] + 0.0284 L_Tryptophan [cytoplasm] + 0.102 L_Tyrosine [cytoplasm] + 0.0599 UMP [cytoplasm] + 0.2646 L_Valine [cytoplasm] + 0.0015 zymosterol [cytoplasm] => 59.276 ADP [cytoplasm] + 58.7 H [cytoplasm] + 59.305 Phosphate [cytoplasm] | several | - | - | -
Boundary reactions, extracellular, both ways: 1 3 beta D Glucan; 2_Hydroxybutyrate; 2 methylbutyl acetate; 2_methylbutyraldehyde; 2 methyl 1 butanol; 2_methylpropanal; 2_phenylethanol; 3 Carboxy 3 hydroxy 4 methylpentanoate; 3_Methylbutanal; S 3 Methyl 2 oxopentanoate; 4_Aminobutanoate; 4_Aminobenzoate; 5 Amino 4 oxopentanoate; N N bisformyl dityrosine; L_Arabinitol; Acetate; Acetaldehyde; Acetic_ester; Adenine; Adenosine; 2_Oxoglutarate; L_Alanine; Allantoin; Allantoate; S Adenosyl L methionine; L_Arabinose; L_Arginine; L_Asparagine; L_Aspartate; R R 2 3 Butanediol; Choline; Citrate; CO2; Cytosine; L_Cysteine; Cytidine; Deoxyadenosine; Decanoate n C100; Deoxycytidine; Dodecanoate n C120; Deoxyguanosine; Deoxyinosine; dTTP; Deoxyuridine; episterol; episterol ester yeast specific; Ergosterol; ergosterol ester yeast specific; Ethanolamine; Ethanol; Fe2; fecosterol; fecosterol ester yeast specific; FMN; Formate; D_Fructose; Fumarate; sn Glycero 3 phosphocholine; sn Glycero 3 phospho 1 inositol; D_Galactose; D_Galacturonate; D Glucosamine 6 phosphate; Glycolaldehyde; D_Glucose; L_Glutamine; L_Glutamate; Glyoxylate; Glycine; Glycerol; Guanosine; Oxidized_glutathione; Reduced_glutathione; Guanine; H2O; H; Hexadecanoate n C160; Hexadecenoate n C161; hexacosanoate n C260; L_Histidine; Hypoxanthine; isoamyl_acetate; Isoamyl_alcohol; isobutyl_acetate; isobutyl_alcohol; Indole 3 acetaldehyde; L_Isoleucine; Indole 3 ethanol; myo_Inositol; Inosine; D_Lactate; L_Lactate; Lanosterol; lanosterol ester yeast specific; L_Leucine; L_Lysine; L_Malate; Maltose; D_Mannose; Melibiose; L_Methionine; Nicotinate; Nicotinamide adenine dinucleotide phosphate; Ammonium; NMN; O2; Oxaloacetate; octadecanoate n C180; octadecenoate n C181; octadecadienoate n C182; Ornithine; Phenylacetaldehyde; Adenosine 3 5 bisphosphate; Phosphatidylcholine yeast specific; Pectin; L_Phenylalanine; Phenethyl_acetate; Phosphate; R Pantothenate; L_Proline; phosphatidyl 1D myo inositol yeast specific; Putrescine; Pyruvate; D_Ribose; Riboflavin; D_Sorbitol; L_Sorbitol; L_Serine; Sulfite; Sulfate; Spermidine; Spermine; L_Sorbose; Succinate; Sucrose; Thiamin; Thiamin_monophosphate; Thiamine_diphosphate; L_Threonine; Thymine; Thymidine; Trehalose; L_Tryptophan; tetradecanoate n C140; L_Tyrosine; Uracil; Urea; Uridine; L_Valine; Xanthine; Xanthosine.
Boundary reactions, extracellular, both ways: D_Xylose; Xylitol; zymosterol; zymosterol ester yeast specific.